Pentose phosphate pathway in Staphylococcus aureus subsp aureus 65 1322
Subsystem of AGORA2 Staphylococcus aureus subsp aureus 65 1322, a genome-scale metabolic model of Staphylococcus aureus subsp aureus 65 1322, version 2.01. It holds 20 reactions and 19 genes.

- ATP + 2-deoxy-D-ribose => 2-deoxy-D-ribose 5-phosphate(2-) + ADP + H+ in the cytosol. Deoxyribokinase (EC 2.7.1.15), encoded by SABG_RS10155.
- 2-deoxy-D-ribose 5-phosphate(2-) <=> Acetaldehyde + Glyceraldehyde 3-phosphate in the cytosol. 2-Deoxy-D-ribose-5-phosphate acetaldehyde-lyase (EC 4.1.2.4), encoded by SABG_RS19355 or SABG_RS09545.
- Glyceraldehyde 3-phosphate + Sedoheptulose 7-phosphate <=> D-Erythrose 4-phosphate + D-Fructose 6-phosphate in the cytosol. Transaldolase (EC 2.2.1.2), encoded by 585145.3.2072_41.peg.
- Sedoheptulose 1,7-bisphosphate <=> Dihydroxyacetone phosphate + D-Erythrose 4-phosphate in the cytosol. Sedoheptulose 1,7-bisphosphate D-glyceraldehyde-3-phosphate-lyase (EC 4.1.2.13), encoded by SABG_RS19295 or SABG_RS08600.
- D-Erythrose 4-phosphate + D-xylulose 5-phosphate(2-) <=> D-Fructose 6-phosphate + Glyceraldehyde 3-phosphate in the cytosol. Transketolase (EC 2.2.1.1), encoded by 585145.3.2323_42.peg.
- alpha-D-Ribose 5-phosphate + D-xylulose 5-phosphate(2-) <=> Glyceraldehyde 3-phosphate + Sedoheptulose 7-phosphate in the cytosol. Transketolase (EC 2.2.1.1), encoded by 585145.3.2323_42.peg.
- ATP + Sedoheptulose 7-phosphate => ADP + H+ + Sedoheptulose 1,7-bisphosphate in the cytosol. ATPSedoheptulose 7-phosphate 1-phosphotransferase (EC 2.7.1.11), encoded by SABG_RS17025.
- 2-Deoxy-D-ribose 1-phosphate <=> 2-deoxy-D-ribose 5-phosphate(2-) in the cytosol. 2-Deoxy-D-Ribose 1-Phosphate 1, 5-Phosphomutase Ec:5.4.2.7, encoded by SABG_RS09550.
- D-Glucose 6-phosphate + NADP+ => 6-phospho-D-glucono-1,5-lactone + H+ + NADPH in the cytosol. glucose 6-phosphate dehydrogenase, encoded by SABG_RS16090.
- 6-phospho-D-glucono-1,5-lactone + H2O => 6-Phospho-D-gluconate + H+ in the cytosol. 6-Phosphogluconolactonase (EC 3.1.1.31), encoded by 585145.3.2481_32.peg.
- 6-Phospho-D-gluconate + NADP+ => CO2 + NADPH + D-ribulose 5-phosphate(2-) in the cytosol. Phosphogluconate Dehydrogenase (EC 1.1.1.351, 1.1.1.44), encoded by 585145.3.1772_18.peg.
- D-ribulose 5-phosphate(2-) <=> D-xylulose 5-phosphate(2-) in the cytosol. Ribulose 5-Phosphate 3-Epimerase (EC 5.1.3.1), encoded by SABG_RS14385.
- alpha-D-Ribose 5-phosphate <=> D-ribulose 5-phosphate(2-) in the cytosol. Ribose-5-Phosphate Isomerase (EC 5.3.1.6), encoded by SABG_RS07310.
- ATP + D-gluconate => 6-Phospho-D-gluconate + ADP + H+ in the cytosol. gluconokinase (EC 2.7.1.12), encoded by SABG_RS08110.
- alpha-D-Ribose 1-phosphate <=> alpha-D-Ribose 5-phosphate in the cytosol. Phosphopentomutase (EC 5.4.2.-, 5.4.2.2, 5.4.2.7), encoded by SABG_RS09550.
- ATP + alpha-D-Ribose 5-phosphate <=> AMP + H+ + 5-Phospho-alpha-D-ribose 1-diphosphate in the cytosol. Phosphoribosylpyrophosphate Synthetase (EC 2.7.6.1), encoded by SABG_RS11130.
- ATP + D-ribose => ADP + H+ + alpha-D-Ribose 5-phosphate in the cytosol. Ribokinase (EC 2.7.1.15), encoded by SABG_RS10155.
- ATP + D-ribulose => ADP + H+ + D-ribulose 5-phosphate(2-) in the cytosol. D-Ribulokinase (EC 2.7.1.47), encoded by SABG_RS11430.
- ATP + L-Ribulose => ADP + H+ + L-Ribulose 5-phosphate in the cytosol. L-ribulokinase (L-ribulose) (EC 2.7.1.16), encoded by SABG_RS11430.
- NAD+ + xylitol <=> H+ + NADH + D-xylulose in the cytosol. Xylitol Dehydrogenase (D-Xyulose-Forming) (EC 1.1.1.9), encoded by SABG_RS10085 or SABG_RS10065.

Genes: SABG_RS10155, SABG_RS19355, SABG_RS09545, SABG_RS19295, SABG_RS08600, SABG_RS16090, 585145.3.1772_18.peg, SABG_RS08110, SABG_RS17025, 585145.3.2481_32.peg, SABG_RS09550, SABG_RS11130, SABG_RS11430, SABG_RS14385, SABG_RS07310, 585145.3.2072_41.peg, 585145.3.2323_42.peg, SABG_RS10085, SABG_RS10065